SRR22360824_bin.10 (ParkinsonLab/Chicken_microbiome): iso-bile acids biosynthesis I
Organism: an organism or community that the file does not name
4 reactions and 1 gene.

1. 3alpha-Hydroxy-5beta-cholanate:NAD+ oxidoreductase (rxn02890_c0), EC 1.1.1.52
   NAD + Lithocholate ⇌ H+ + NADH + 3-Oxo-5beta-cholanate  (cytosol)
   Genes: k141_103202_3213_1642
   KEGG R04139; MetaNetX MNXR108682

2. 3,7,12-trioxo-5beta-cholanate dehydrogenase (rxn21854_c0), EC 1.1.1.52
   NAD + Cholate ⇌ H+ + NADH + (5beta,7alpha,12alpha)-7,12-dihydroxy-3-oxocholan-24-oate  (cytosol)
   Genes: k141_103202_3213_1642

3. 3alpha-hydroxycholanate dehydrogenase (NAD+) utilizing DCA (rxn45097_c0), EC 1.1.1.52
   NAD + Deoxycholate ⇌ H+ + NADH + (5beta,12alpha)-12-hydroxy-3-oxocholan-24-oate  (cytosol)
   Genes: k141_103202_3213_1642

4. 3-alpha hydroxysteroid dehydrogenase, NAD+ dependent (rxn90075_c0), EC 1.1.1.52
   NAD [cytosol] + Cholate [extracellular space] ⇌ H+ [cytosol] + NADH [cytosol] + (5beta,7alpha,12alpha)-7,12-dihydroxy-3-oxocholan-24-oate [extracellular space]
   Genes: k141_103202_3213_1642